One subsystem of KBase model GCF_000012865.1, a genome-scale metabolic model of Carboxydothermus hydrogenoformans Z-2901: 11 reactions and 16 genes.
The model file names no subsystems; reactions are grouped by the subsystem or pathway that their identifiers have in BiGG, VMH, KEGG or MetaCyc, so a group may be only a fragment of its pathway.

1. (2S,3S)-3-hydroxy-2-methylbutanoyl-CoA:NAD+ oxidoreductase, EC 1.1.1.178, 1.1.1.35
   NAD + 2-methyl-3-hydroxy-butyryl-CoA <=> NADH + H+ + 2-Methylacetoacetyl-CoA  (cytosol)
   Genes: CHY_RS07515 and CHY_RS06000 and CHY_RS08130

2. acetyl-CoA:propanoyl-CoA 2-C-acetyltransferase, EC 2.3.1.16, 2.3.1.9
   Acetyl-CoA + Propionyl-CoA <=> CoA + 2-Methylacetoacetyl-CoA  (cytosol)
   Genes: CHY_RS07495 or (CHY_RS07510 and CHY_RS06295 and CHY_RS08120)

3. L-Isoleucine:2-oxoglutarate aminotransferase, EC 2.6.1.42
   2-Oxoglutarate + L-Isoleucine <=> L-Glutamate + 3MOP  (cytosol)
   Genes: CHY_RS02315

4. L-Valine:2-oxoglutarate aminotransferase, EC 2.6.1.42, 2.6.1.6
   2-Oxoglutarate + L-Valine <=> L-Glutamate + 3-Methyl-2-oxobutanoate  (cytosol)
   Genes: CHY_RS02315

5. L-Leucine:2-oxoglutarate aminotransferase, EC 2.6.1.42, 2.6.1.6, 2.6.1.67
   2-Oxoglutarate + L-Leucine <=> L-Glutamate + 4MOP  (cytosol)
   Genes: CHY_RS02315

6. L-leucine:NAD+ oxidoreductase(deaminating), EC 1.4.1.9
   H2O + NAD + L-Leucine <=> NADH + NH3 + H+ + 4MOP  (cytosol)
   Genes: CHY_RS02595

7. L-Valine:NAD+ oxidoreductase(deaminating), EC 1.4.1.-, 1.4.1.23, 1.4.1.9
   H2O + NAD + L-Valine <=> NADH + NH3 + H+ + 3-Methyl-2-oxobutanoate  (cytosol)
   Genes: CHY_RS02595

8. (S)-3-Hydroxyisobutyryl-CoA hydro-lyase, EC 4.2.1.17
   H2O + Methacrylyl-CoA <=> (S)-3-Hydroxyisobutyryl-CoA  (cytosol)
   Genes: CHY_RS08110 and CHY_RS03785 and CHY_RS08125 and CHY_RS10445

9. (2S,3S)-3-Hydroxy-2-methylbutanoyl-CoA hydro-liase, EC 4.2.1.17
   2-methyl-3-hydroxy-butyryl-CoA <=> H2O + Tiglyl-CoA  (cytosol)
   Genes: (CHY_RS08110 and CHY_RS03785 and CHY_RS08125 and CHY_RS10445) or CHY_RS07515

10. Methylmalonyl-CoA epimerase, EC 5.1.99.1
   L-methylmalonyl-CoA <=> D-methylmalonyl-CoA  (cytosol)
   Genes: CHY_RS04195

11. (R)-Methylmalonyl-CoA CoA-carbonylmutase, EC 5.4.99.2
   L-methylmalonyl-CoA <=> Succinyl-CoA  (cytosol)
   Genes: CHY_RS04185 and CHY_RS02565

Subsystem: Valine, leucine and isoleucine degradation